iguanae_protein (tomstoten/bionetwork_project): Drug metabolism - cytochrome P450
Organism: an organism or community that the file does not name
3 reactions and 1 gene.
The model file names no subsystems; reactions are grouped by the subsystem or pathway that their identifiers have in BiGG, VMH, KEGG or MetaCyc, so a group may be only a fragment of its pathway.
Identifiers like cad:Curi_c26880 are KEGG genes, often of other species, which seem to stand in for this genome's matching genes.

- 2-Phenyl-1,3-propanediol monocarbamate + NAD <=> 3-Carbamoyl-2-phenylpropionaldehyde + NADH + H+ in the cytosol. 2-phenyl-1,3-propanediol monocarbamate:NAD+ oxidoreductase (EC 1.1.1.1), encoded by cad:Curi_c26880.
- 4-Hydroxy-5-phenyltetrahydro-1,3-oxazin-2-one + NAD => 5-Phenyl-1,3-oxazinane-2,4-dione + NADH + H+ in the cytosol. 4-hydroxy-5-phenyltetrahydro-1,3-oxazin-2-one:NAD+ oxidoreductase (EC 1.1.1.1), encoded by cad:Curi_c26880.
- Aldophosphamide + NADH + H+ <=> Alcophosphamide + NAD in the cytosol. alcophosphamide:NAD+ oxidoreductase (EC 1.1.1.1), encoded by cad:Curi_c26880.